One subsystem of gapfilled_cpd15352_c0 (C-CoMP-STC/GEM-mit1002), a genome-scale metabolic model of an organism or community that the file does not name: 7 reactions and 4 genes.
The model file names no subsystems; reactions are grouped by the subsystem or pathway that their identifiers have in BiGG, VMH, KEGG or MetaCyc, so a group may be only a fragment of its pathway.

1. ATP:4-amino-5-hydroxymethyl-2-methylpyrimidine 5-phosphotransferase, EC 2.7.1.49
   ATP + Toxopyrimidine → ADP + H+ + 4-Amino-5-phosphomethyl-2-methylpyrimidine  (cytosol)
   Genes: 91

2. ATP:4-amino-2-methyl-5-phosphomethylpyrimidine phosphotransferase, EC 2.7.4.7
   ATP + H+ + 4-Amino-5-phosphomethyl-2-methylpyrimidine → ADP + 4-Amino-2-methyl-5-diphosphomethylpyrimidine  (cytosol)
   Genes: 91

3. 2-methyl-4-amino-5-hydroxymethylpyrimidine-diphosphate:4-methyl-5-(2-phosphoethyl)-thiazole 2-methyl-4-aminopyridine-5-methenyltransferase, EC 2.5.1.3
   4-Methyl-5--2-phosphoethyl-thiazole + 4-Amino-2-methyl-5-diphosphomethylpyrimidine → PPi + Thiamine phosphate  (cytosol)
   Genes: 91

4. ATP:thiamin-phosphate phosphotransferase, EC 2.7.4.16
   ATP + H+ + Thiamine phosphate → ADP + TPP  (cytosol)
   Genes: 2605

5. thiamine-phosphate diphosphorylase, EC 2.5.1.3
   2 H+ + 4-Amino-2-methyl-5-diphosphomethylpyrimidine + 2-(2-Carboxy-4-methylthiazol-5-yl)ethyl phosphate → CO2 + PPi + Thiamine phosphate  (cytosol)
   Genes: 91

6. thiC (gene name), EC 4.1.99.17
   S-Adenosyl-L-methionine + AIR ⇌ Formate + L-Methionine + H+ + CO + 4-Amino-5-phosphomethyl-2-methylpyrimidine + 5'-Deoxyadenosine  (cytosol)
   Genes: 92

7. 1-Deoxy-D-xylulose-5-phosphate pyruvate-lyase (carboxylating), EC 2.2.1.7
   Pyruvate + H+ + Glyceraldehyde3-phosphate → CO2 + 1-deoxy-D-xylulose5-phosphate  (cytosol)
   Genes: 2603

Genes: 91, 2603, 2605, 92

Subsystem: Thiamine metabolism